Cardiolipin Biosynthesis CL(i-12:0/i-15:0/a-17:0/20:0) (SMP0401430)

Organism: Homo sapiens
Category: Metabolite Pathway / Metabolic

Reactions among these elements:
1. Dihydroxyacetone phosphate + NADH => Glycerol 3-phosphate + NAD; catalysed by Glycerol-3-phosphate dehydrogenase [NAD(+)], cytoplasmic (GPD1)
2. Isododecanoyl-CoA + Glycerol 3-phosphate => Coenzyme A + LysoPA(i-12:0/0:0); catalysed by Glycerol-3-phosphate acyltransferase (GPAM)
3. LysoPA(i-12:0/0:0) + Isopentadecanoyl-CoA => PA(i-12:0/i-15:0) + Coenzyme A; catalysed by 1-Acyl-sn-glycerol-3-phosphate acyltransferase epsilon (AGPAT5)
4. Cytidine triphosphate + PA(i-12:0/i-15:0) => Pyrophosphate + CDP-DG(i-12:0/i-15:0); catalysed by Phosphatidate cytidylyltransferase 2 (CDS2)
5. CDP-DG(i-12:0/i-15:0) + Glycerol 3-phosphate => PGP(i-12:0/i-15:0) + Cytidine monophosphate; catalysed by CDP-diacylglycerol--glycerol-3-phosphate 3-phosphatidyltransferase, mitochondrial (PGS1)

Proteins:
Glycerol-3-phosphate dehydrogenase [NAD(+)], cytoplasmic (GPD1, P21695); 1-Acyl-sn-glycerol-3-phosphate acyltransferase epsilon (AGPAT5, Q9NUQ2); Phosphatidate cytidylyltransferase 2 (CDS2, O95674); CDP-diacylglycerol--glycerol-3-phosphate 3-phosphatidyltransferase, mitochondrial (PGS1, Q32NB8); Phosphatidylglycerophosphatase and protein-tyrosine phosphatase 1 (PTPMT1, Q8WUK0); Cardiolipin synthase (CRLS1, Q9UJA2); Glycerol-3-phosphate acyltransferase

Genes in the diagram:
GPAM

Metabolites:
CDP-DG(i-12:0/i-15:0); Coenzyme A; Cytidine monophosphate; Cytidine triphosphate; Dihydroxyacetone phosphate; Glycerol 3-phosphate; Hydrogen Ion; Isododecanoyl-CoA; Isopentadecanoyl-CoA; LysoPA(i-12:0/0:0); NAD; NADH; PA(i-12:0/i-15:0); PG(16:0/16:0); PGP(i-12:0/i-15:0); Phosphate; Pyrophosphate; Water

Summary:
Cardiolipin (CL) is an important component of the inner mitochondrial membrane where it constitutes about 20% of the total lipid composition. It is essential for the optimal function of numerous enzymes that are involved in mitochondrial energy metabolism (Wikipedia). Cardiolipin biosynthesis occurs mainly in the mitochondria, but there also exists an alternative synthesis route for CDP-diacylglycerol that takes place in the endoplasmic reticulum. This second route may supplement this pathway. All membrane-localized enzymes are coloured dark green in the image. First, dihydroxyacetone phosphate (or glycerone phosphate) from glycolysis is used by the cytosolic enzyme glycerol-3-phosphate dehydrogenase [NAD(+)] to synthesize sn-glycerol 3-phosphate. Second, the mitochondrial outer membrane enzyme glycerol-3-phosphate acyltransferase esterifies an acyl-group to the sn-1 position of sn-glycerol 3-phosphate to form 1-acyl-sn-glycerol 3-phosphate (lysophosphatidic acid or LPA). Third, the enzyme 1-acyl-sn-glycerol-3-phosphate acyltransferase converts LPA into phosphatidic acid (PA or 1,2-diacyl-sn-glycerol 3-phosphate) by esterifying an acyl-group to the sn-2 position of the glycerol backbone. PA is then transferred to the inner mitochondrial membrane to continue cardiolipin synthesis. Fourth, magnesium-dependent phosphatidate cytidylyltransferase catalyzes the conversion of PA into CDP-diacylglycerol. Fifth, CDP-diacylglycerol--glycerol-3-phosphate 3-phosphatidyltransferase synthesizes phosphatidylglycerophosphate (PGP). Sixth, phosphatidylglycerophosphatase and protein-tyrosine phosphatase dephosphorylates PGP to form phosphatidylglycerol (PG). Last, cardiolipin synthase catalyzes the synthesis of cardiolipin by transferring a phosphatidyl group from a second CDP-diacylglycerol to PG. It requires a divalent metal cation cofactor.

References:
PMID 16678169, PMID 21173190, PMID 22409430, PMID 18238778, PMID 16460752, PMID 24549054, PMID 7772607, PMID 14702039, PMID 17974005